3,4,6-trichlorocatechol degradation in an organism or community that the file does not name
Subsystem of Pelethosoma_sp944332155_corn_gapFilled_adapted (ParkinsonLab/Chicken_microbiome), a genome-scale metabolic model of an organism or community that the file does not name. It holds 3 reactions and 1 gene.

1. 3-oxoadipate:NAD+ oxidoreductase, EC 1.3.1.32
   H+ + NADH + Maleylacetate → NAD + 3-Oxoadipate  (cytosol)
   Genes: k141_42_3164_1737

2. 3-oxoadipate:NADP+ oxidoreductase, EC 1.3.1.32
   H+ + NADPH + Maleylacetate → NADP + 3-Oxoadipate  (cytosol)
   Genes: k141_42_3164_1737

3. maleylacetate reductase, EC 1.3.1.32
   H+ + NADH + 5-Methylmaleylacetate → NAD + 2-Methyl-3-oxoadipate  (cytosol)
   Genes: k141_42_3164_1737